Cardiolipin Biosynthesis CL(i-12:0/a-17:0/i-19:0/i-21:0) (SMP0050339, PW051247)

Organism: Homo sapiens
Category: Disease

Reactions and transport:
1. NADH + Dihydroxyacetone phosphate + Hydrogen Ion => NAD + Glycerol 3-phosphate; catalyst: Glycerol-3-phosphate dehydrogenase [NAD(+)], cytoplasmic (GPD1)
2. Isododecanoyl-CoA + Glycerol 3-phosphate => Coenzyme A + LPA(i-12:0/0:0); catalyst: Glycerol-3-phosphate acyltransferase 1, mitochondrial (GPAM)
3. LPA(i-12:0/0:0) + Anteisoheptadecanoyl-CoA => Coenzyme A + PA(i-12:0/a-17:0); catalyst: 1-acyl-sn-glycerol-3-phosphate acyltransferase epsilon (AGPAT5)
4. Cytidine triphosphate + PA(i-12:0/a-17:0) => CDP-DG(i-12:0/a-17:0) + Pyrophosphate; catalyst: Phosphatidate cytidylyltransferase 2 (CDS2); EC 2.7.7.41
5. CDP-DG(i-12:0/a-17:0) + Glycerol 3-phosphate => Cytidine monophosphate + PGP(i-12:0/a-17:0); catalyst: CDP-diacylglycerol--glycerol-3-phosphate 3-phosphatidyltransferase, mitochondrial (PGS1); EC 2.7.8.5
6. Water + PGP(i-12:0/a-17:0) => Phosphate + PG(i-12:0/a-17:0); catalyst: Phosphatidylglycerophosphatase and protein-tyrosine phosphatase 1 (PTPMT1)
7. CDP-DG(i-19:0/i-21:0) + PG(i-12:0/a-17:0) => Cytidine monophosphate + CL(i-12:0/a-17:0/i-19:0/i-21:0); catalyst: Cardiolipin synthase (CRLS1)

Linked pathways:
Glycolysis via Dihydroxyacetone phosphate

Proteins:
Phosphatidate cytidylyltransferase 2 (CDS2, O95674); Cardiolipin synthase (CRLS1, Q9UJA2); CDP-diacylglycerol--glycerol-3-phosphate 3-phosphatidyltransferase, mitochondrial (PGS1, Q32NB8); Glycerol-3-phosphate acyltransferase 1, mitochondrial (GPAM, Q9HCL2); Glycerol-3-phosphate dehydrogenase [NAD(+)], cytoplasmic (GPD1, P21695); Phosphatidylglycerophosphatase and protein-tyrosine phosphatase 1 (PTPMT1, Q8WUK0); 1-acyl-sn-glycerol-3-phosphate acyltransferase epsilon (AGPAT5, Q9NUQ2)

Metabolites:
Anteisoheptadecanoyl-CoA; CDP-DG(i-12:0/a-17:0); CDP-DG(i-19:0/i-21:0); CL(i-12:0/a-17:0/i-19:0/i-21:0); Coenzyme A; Cytidine monophosphate; Cytidine triphosphate; Dihydroxyacetone phosphate; Glycerol 3-phosphate; Hydrogen Ion; Isododecanoyl-CoA; LPA(i-12:0/0:0); NAD; NADH; PA(i-12:0/a-17:0); PG(i-12:0/a-17:0); PGP(i-12:0/a-17:0); Phosphate; Pyrophosphate; Water

Summary:
Cardiolipin (CL) is an important component of the inner mitochondrial membrane where it constitutes about 20% of the total lipid composition. It is essential for the optimal function of numerous enzymes that are involved in mitochondrial energy metabolism. (Wikipedia) Cardiolipin biosynthesis occurs mainly in the mitochondria, but there also exists an alternative synthesis route for CDP-diacylglycerol that takes place in the endoplasmic reticulum. This second route may supplement this pathway. All membrane-localized enzymes are coloured dark green in the image. First, dihydroxyacetone phosphate (or glycerone phosphate) from glycolysis is used by the cytosolic enzyme glycerol-3-phosphate dehydrogenase [NAD(+)] to synthesize sn-glycerol 3-phosphate. Second, the mitochondrial outer membrane enzyme glycerol-3-phosphate acyltransferase esterifies an acyl-group to the sn-1 position of sn-glycerol 3-phosphate to form 1-acyl-sn-glycerol 3-phosphate (lysophosphatidic acid or LPA). Third, the enzyme 1-acyl-sn-glycerol-3-phosphate acyltransferase converts LPA into phosphatidic acid (PA or 1,2-diacyl-sn-glycerol 3-phosphate) by esterifying an acyl-group to the sn-2 position of the glycerol backbone. PA is then transferred to the inner mitochondrial membrane to continue cardiolipin synthesis. Fourth, magnesium-dependent phosphatidate cytidylyltransferase catalyzes the conversion of PA into CDP-diacylglycerol. Fifth, CDP-diacylglycerol--glycerol-3-phosphate 3-phosphatidyltransferase synthesizes phosphatidylglycerophosphate (PGP). Sixth, phosphatidylglycerophosphatase and protein-tyrosine phosphatase dephosphorylates PGP to form phosphatidylglycerol (PG). Last, cardiolipin synthase catalyzes the synthesis of cardiolipin by transferring a phosphatidyl group from a second CDP-diacylglycerol to PG. It requires a divalent metal cation cofactor. Newly synthesized cardiolipins undergo remodeling, a process carried out by the enzyme tafazzin. A mutated tafazzin gene disrupts this post-synthetic remodeling and causes Barth syndrome (BTHS), an X-linked human disease (PMID: 16973164). BTHS patients seem to lack acyl specificity and consequently, many potential cardiolipin species can exist (PMID: 16226238).

References:
PMID 16678169, PMID 21173190, PMID 22409430, PMID 18238778, PMID 16460752, PMID 24549054, PMID 7772607, PMID 14702039, PMID 17974005